638_or_mb1_mdr_rdr_dp_mb2_lib_bz_fix (JorgeAEP/JorgeEspejel_MasterThesis): Valine, leucine and isoleucine degradation
Organism: an organism or community that the file does not name
9 reactions and 11 genes.
The model file names no subsystems; reactions are grouped by the subsystem or pathway that their identifiers have in BiGG, VMH, KEGG or MetaCyc, so a group may be only a fragment of its pathway.

- 3-Methylbut-2-enoyl-CoA + ATP + Bicarbonate → 3-Methylglutaconyl-CoA + ADP + H+ + Phosphate in the cytosol. Methylcrotonoyl-CoA carboxylase (EC 6.4.1.4), encoded by PIEJJB_00097 and PIEJJB_00098. KEGG R04138; MetaNetX MNXR101411.
- 3-Methylglutaconyl-CoA + H2O ⇌ Hydroxymethylglutaryl CoA in the cytosol. Methylglutaconyl-CoA hydratase (EC 4.2.1.18), no gene assigned. MetaNetX MNXR101513.
- 4-Methyl-2-oxopentanoate + Coenzyme A + Nicotinamide adenine dinucleotide ⇌ CO2 + Isovaleryl-CoA + Nicotinamide adenine dinucleotide - reduced in the cytosol. 2-oxoisovalerate dehydrogenase (acylating; 4-methyl-2-oxopentaoate) (EC 1.2.1.25), encoded by PIEJJB_00666 or PIEJJB_01995. Rhea 25177, 25178; KEGG R01651; MetaNetX MNXR102172.
- 3-Methyl-2-oxobutanoate + Coenzyme A + Nicotinamide adenine dinucleotide → CO2 + Isobutyryl-CoA + Nicotinamide adenine dinucleotide - reduced in the cytosol. 2-oxoisovalerate dehydrogenase (acylating; 3-methyl-2-oxobutanoate) (EC 1.2.1.25), encoded by PIEJJB_00666 or PIEJJB_01995. Rhea 13997, 13998; KEGG R01210; MetaNetX MNXR102173.
- (S)-3-Methyl-2-oxopentanoate + Coenzyme A + Nicotinamide adenine dinucleotide → 2-Methylbutanoyl-CoA + CO2 + Nicotinamide adenine dinucleotide - reduced in the cytosol. 2-oxoisovalerate dehydrogenase (acylating; 3-methyl-2-oxopentanoate) (EC 1.2.1.25), encoded by PIEJJB_00666 or PIEJJB_01995. Rhea 30907, 30908; MetaNetX MNXR102174.
- Flavin adenine dinucleotide oxidized + 2-Methylbutanoyl-CoA → Flavin adenine dinucleotide reduced + Trans-2-Methylbut-2-enoyl-CoA in the cytosol. 2-oxoisovalerate dehydrogenase (acylating; 3-methyl-2-oxopentanoate) (EC 1.3.99.3), no gene assigned. Rhea 43780, 43781; MetaNetX MNXR95306.
- Trans-2-Methylbut-2-enoyl-CoA + H2O → (S)-3-Hydroxy-2-methylbutyryl-CoA in the cytosol. 2 Methylprop 2 enoyl CoA  2 Methylbut 2 enoyl CoA (EC 4.2.1.17), encoded by PIEJJB_02273. Rhea 31119, 31120; KEGG R04204; MetaNetX MNXR97894.
- (S)-3-Hydroxy-2-methylbutyryl-CoA + Nicotinamide adenine dinucleotide ⇌ 2-Methyl-3-acetoacetyl-CoA + H+ + Nicotinamide adenine dinucleotide - reduced in the cytosol. 3 hydroxyacyl CoA dehydrogenase  2 Methylacetoacetyl CoA (EC 1.1.1.178, 1.1.1.35), encoded by PIEJJB_00396 or PIEJJB_01508. Rhea 13281, 13282; KEGG R04203; MetaNetX MNXR100550.
- 2-Methyl-3-acetoacetyl-CoA + Coenzyme A → Acetyl-CoA + Propanoyl-CoA in the cytosol. 2-Methylacetyl-CoA thiolase (EC 2.3.1.16, 2.3.1.9), encoded by PIEJJB_00106 or PIEJJB_00395 or PIEJJB_02107 or PIEJJB_02678. Rhea 30719, 30720; KEGG R00927; MetaNetX MNXR95195.

Genes: PIEJJB_02273, PIEJJB_00396, PIEJJB_01508, PIEJJB_00106, PIEJJB_00395, PIEJJB_02107, PIEJJB_02678, PIEJJB_00097, PIEJJB_00098, PIEJJB_00666, PIEJJB_01995